Organism: Acinetobacter junii SH205
Category: Metabolite Pathway / Metabolic
Propagated by homology from SMP0000906

Description:
The synthesis of amino sugars and nucleotide sugars starts with the phosphorylation of N-Acetylmuramic acid (MurNac) through its transport from the periplasmic space to the cytoplasm. Once in the cytoplasm, MurNac and water undergo a reversible reaction through a N-acetylmuramic acid 6-phosphate etherase, producing a D-lactic acid and N-Acetyl-D-Glucosamine 6-phosphate. This latter compound can also be introduced into the cytoplasm through a phosphorylating PTS permase in the inner membrane that allows for the transport of N-Acetyl-D-glucosamine from the periplasmic space. N-Acetyl-D-Glucosamine 6-phosphate can also be obtained from chitin dependent reactions. Chitin is hydrated through a bifunctional chitinase to produce chitobiose. This in turn gets hydrated by a beta-hexosaminidase to produce N-acetyl-D-glucosamine. The latter undergoes an atp dependent phosphorylation leading to the production of N-Acetyl-D-Glucosamine 6-phosphate. N-Acetyl-D-Glucosamine 6-phosphate is then be deacetylated in order to produce Glucosamine 6-phosphate through a N-acetylglucosamine-6-phosphate deacetylase. This compound can either be isomerized or deaminated into Beta-D-fructofuranose 6-phosphate through a glucosamine-fructose-6-phosphate aminotransferase and a glucosamine-6-phosphate deaminase respectively. Glucosamine 6-phosphate undergoes a reversible reaction to glucosamine 1 phosphate through a phosphoglucosamine mutase. This compound is then acetylated through a bifunctional protein glmU to produce a N-Acetyl glucosamine 1-phosphate. N-Acetyl glucosamine 1-phosphate enters the nucleotide sugar synthesis by reacting with UTP and hydrogen ion through a bifunctional protein glmU releasing pyrophosphate and a Uridine diphosphate-N-acetylglucosamine.This compound can either be isomerized into a UDP-N-acetyl-D-mannosamine or undergo a reaction with phosphoenolpyruvic acid through UDP-N-acetylglucosamine 1-carboxyvinyltransferase releasing a phosphate and a UDP-N-Acetyl-alpha-D-glucosamine-enolpyruvate. UDP-N-acetyl-D-mannosamine undergoes a NAD dependent dehydrogenation through a UDP-N-acetyl-D-mannosamine dehydrogenase, releasing NADH, a hydrogen ion and a UDP-N-Acetyl-alpha-D-mannosaminuronate, This compound is then used in the production of enterobacterial common antigens. UDP-N-Acetyl-alpha-D-glucosamine-enolpyruvate is reduced through a NADPH dependent UDP-N-acetylenolpyruvoylglucosamine reductase, releasing a NADP and a UDP-N-acetyl-alpha-D-muramate. This compound is involved in the D-glutamine and D-glutamate metabolism.

Pathway: Amino Sugar and Nucleotide Sugar Metabolism II (SMP0430269)